One subsystem of EMBL GEMs Clostridium cocleatum DSM 1551, a genome-scale metabolic model of Clostridium cocleatum DSM 1551: 68 reactions and 8 genes.
The model file names no subsystems; reactions are grouped by the subsystem or pathway that their identifiers have in BiGG, VMH, KEGG or MetaCyc, so a group may be only a fragment of its pathway.

1. 2-acyl-glycerophospho-ethanolamine acyltransferase (n-C12:0)
   2-Acyl-sn-glycero-3-phosphoethanolamine (n-C12:0) + ATP + Dodecanoate (n-C12:0) => AMP + Phosphatidylethanolamine (didodecanoyl, n-C12:0) + Diphosphate  (cytosol)

2. 2-acyl-glycerophospho-ethanolamine acyltransferase (n-C14:0)
   2-Acyl-sn-glycero-3-phosphoethanolamine (n-C14:0) + ATP + Tetradecanoate (n-C14:0) => AMP + Phosphatidylethanolamine (ditetradecanoyl, n-C14:0) + Diphosphate  (cytosol)

3. 2-acyl-glycerophospho-ethanolamine acyltransferase (n-C14:1)
   2-Acyl-sn-glycero-3-phosphoethanolamine (n-C14:1) + ATP + Tetradecenoate (n-C14:1) => AMP + Phosphatidylethanolamine (ditetradec-7-enoyl, n-C14:1) + Diphosphate  (cytosol)

4. 2-acyl-glycerophospho-ethanolamine acyltransferase (n-C16:0), EC 2.3.1.40
   2-Acyl-sn-glycero-3-phosphoethanolamine (n-C16:0) + ATP + Hexadecanoate (n-C16:0) => AMP + Phosphatidylethanolamine (dihexadecanoyl, n-C16:0) + Diphosphate  (cytosol)

5. 2-acyl-glycerophospho-ethanolamine acyltransferase (n-C18:0), EC 2.3.1.40
   2-Acyl-sn-glycero-3-phosphoethanolamine (n-C18:0) + ATP + Octadecanoate (n-C18:0) => AMP + Phosphatidylethanolamine (dioctadecanoyl, n-C18:0) + Diphosphate  (cytosol)

6. 2-acyl-glycerophospho-glycerol acyltransferase (n-C16:0)
   2-Acyl-sn-glycero-3-phosphoglycerol (n-C16:0) + ATP + Hexadecanoate (n-C16:0) => AMP + Phosphatidylglycerol (dihexadecanoyl, n-C16:0) + Diphosphate  (cytosol)

7. 2-acyl-glycerophospho-glycerol acyltransferase (n-C18:0)
   2-Acyl-sn-glycero-3-phosphoglycerol (n-C18:0) + ATP + Octadecanoate (n-C18:0) => AMP + Phosphatidylglycerol (dioctadecanoyl, n-C18:0) + Diphosphate  (cytosol)

8. Diacylglycerol kinase (n-C18:1)
   1,2-Diacyl-sn-glycerol (dioctadec-11-enoyl, n-C18:1) + ATP => ADP + H+ + 1,2-dioctadec-11-enoyl-sn-glycerol 3-phosphate  (cytosol)

9. CDP-diacylglycerol synthetase (n-C18:1), EC 2.7.7.41
   CTP + H+ + 1,2-dioctadec-11-enoyl-sn-glycerol 3-phosphate => CDP-1,2-dioctadec-11-enoylglycerol + Diphosphate  (cytosol)
   Genes: BMW96_RS01200 [WP_092351656_1]

10. Phosphatidylglycerol synthase (n-C18:1), EC 2.7.8.5
   CDP-1,2-dioctadec-11-enoylglycerol + Glycerol 3-phosphate => CMP + H+ + Phosphatidylglycerophosphate (dioctadec-11-enoyl, n-C18:1)  (cytosol)
   Genes: BMW96_RS03240 [WP_092352455_1]

11. Phosphatidylglycerol phosphate phosphatase (n-C18:1), EC 3.1.3.27
   H2O + Phosphatidylglycerophosphate (dioctadec-11-enoyl, n-C18:1) => Phosphatidylglycerol (dioctadec-11-enoyl, n-C18:1) + Phosphate  (cytosol)

12. Phosphatidylserine syntase (n-C18:1), EC 2.7.8.8
   CDP-1,2-dioctadec-11-enoylglycerol + L-Serine => CMP + H+ + Phosphatidylserine (dioctadec-11-enoyl, n-C18:1)  (cytosol)

13. Phosphatidylserine decarboxylase (n-C18:1), EC 4.1.1.65
   H+ + Phosphatidylserine (dioctadec-11-enoyl, n-C18:1) => CO2 + Phosphatidylethanolamine (dioctadec-11-enoyl, n-C18:1)  (cytosol)
   Genes: BMW96_RS07375 [WP_092354028_1]

14. Glycerophosphodiester phosphodiesterase (Glycerophosphoglycerol), EC 3.1.4.46
   Glycerophosphoglycerol + H2O => Glycerol + Glycerol 3-phosphate + H+  (cytosol)
   Genes: BMW96_RS01540 [WP_092351807_1] or BMW96_RS02245 [WP_092352074_1]

15. Glycerol-3-phosphate acyltransferase (C12:0), EC 2.3.1.15
   Dodecanoyl-ACP (n-C12:0ACP) + Glycerol 3-phosphate => 1-dodecanoyl-sn-glycerol 3-phosphate + Acyl carrier protein  (cytosol)
   Genes: plsX [WP_092353512_1]

16. 1-tetradecanoyl-sn-glycerol 3-phosphate O-acyltransferase (n-C12:0), EC 2.3.1.51
   1-dodecanoyl-sn-glycerol 3-phosphate + Dodecanoyl-ACP (n-C12:0ACP) => Acyl carrier protein + 1,2-didodecanoyl-sn-glycerol 3-phosphate  (cytosol)
   Genes: BMW96_RS02155 [WP_092352040_1]

17. CDP-diacylglycerol synthetase (n-C12:0), EC 2.7.7.41
   CTP + H+ + 1,2-didodecanoyl-sn-glycerol 3-phosphate => CDP-1,2-didodecanoylglycerol + Diphosphate  (cytosol)
   Genes: BMW96_RS01200 [WP_092351656_1]

18. Phosphatidylglycerol synthase (n-C12:0), EC 2.7.8.5
   CDP-1,2-didodecanoylglycerol + Glycerol 3-phosphate => CMP + H+ + Phosphatidylglycerophosphate (didodecanoyl, n-C12:0)  (cytosol)
   Genes: BMW96_RS03240 [WP_092352455_1]

19. Phosphatidylglycerol phosphate phosphatase (n-C14:0), EC 3.1.3.27
   H2O + Phosphatidylglycerophosphate (didodecanoyl, n-C12:0) => Phosphatidylglycerol (didodecanoyl, n-C12:0) + Phosphate  (cytosol)

20. Glycerol-3-phosphate acyltransferase (C14:0), EC 2.3.1.15
   Glycerol 3-phosphate + Myristoyl-ACP (n-C14:0ACP) => 1-tetradecanoyl-sn-glycerol 3-phosphate + Acyl carrier protein  (cytosol)
   Genes: plsX [WP_092353512_1]

21. 1-tetradecanoyl-sn-glycerol 3-phosphate O-acyltransferase (n-C14:0), EC 2.3.1.51
   1-tetradecanoyl-sn-glycerol 3-phosphate + Myristoyl-ACP (n-C14:0ACP) => Acyl carrier protein + 1,2-ditetradecanoyl-sn-glycerol 3-phosphate  (cytosol)
   Genes: BMW96_RS02155 [WP_092352040_1]

22. CDP-diacylglycerol synthetase (n-C14:0), EC 2.7.7.41
   CTP + H+ + 1,2-ditetradecanoyl-sn-glycerol 3-phosphate => CDP-1,2-ditetradecanoylglycerol + Diphosphate  (cytosol)
   Genes: BMW96_RS01200 [WP_092351656_1]

23. Phosphatidylglycerol synthase (n-C14:0)
   CDP-1,2-ditetradecanoylglycerol + Glycerol 3-phosphate => CMP + H+ + Phosphatidylglycerophosphate (ditetradecanoyl, n-C14:0)  (cytosol)
   Genes: BMW96_RS03240 [WP_092352455_1]

24. Phosphatidylglycerol phosphate phosphatase (n-C14:0)
   H2O + Phosphatidylglycerophosphate (ditetradecanoyl, n-C14:0) => Phosphatidylglycerol (ditetradecanoyl, n-C14:0) + Phosphate  (cytosol)

25. Glycerol-3-phosphate acyltransferase (C16:0), EC 2.3.1.15
   Glycerol 3-phosphate + Palmitoyl-ACP (n-C16:0ACP) => 1-hexadecanoyl-sn-glycerol 3-phosphate + Acyl carrier protein  (cytosol)
   Genes: plsX [WP_092353512_1]

26. 1-hexadecanoyl-sn-glycerol 3-phosphate O-acyltransferase (n-C16:0), EC 2.3.1.51
   1-hexadecanoyl-sn-glycerol 3-phosphate + Palmitoyl-ACP (n-C16:0ACP) => Acyl carrier protein + 1,2-dihexadecanoyl-sn-glycerol 3-phosphate  (cytosol)
   Genes: BMW96_RS02155 [WP_092352040_1]

27. CDP-diacylglycerol synthetase (n-C16:0), EC 2.7.7.41
   CTP + H+ + 1,2-dihexadecanoyl-sn-glycerol 3-phosphate => CDP-1,2-dihexadecanoylglycerol + Diphosphate  (cytosol)
   Genes: BMW96_RS01200 [WP_092351656_1]

28. Phosphatidylglycerol synthase (n-C16:0), EC 2.7.8.5
   CDP-1,2-dihexadecanoylglycerol + Glycerol 3-phosphate => CMP + H+ + Phosphatidylglycerophosphate (dihexadecanoyl, n-C16:0)  (cytosol)
   Genes: BMW96_RS03240 [WP_092352455_1]

29. Glycerol-3-phosphate acyltransferase (C16:1), EC 2.3.1.15
   Glycerol 3-phosphate + Cis-hexadec-9-enoyl-[acyl-carrier protein] (n-C16:1) => 1-hexadec-9-enoyl-sn-glycerol 3-phosphate + Acyl carrier protein  (cytosol)
   Genes: plsX [WP_092353512_1]

30. 1-hexadec-7-enoyl-sn-glycerol 3-phosphate O-acyltransferase (n-C16:1), EC 2.3.1.51
   1-hexadec-9-enoyl-sn-glycerol 3-phosphate + Cis-hexadec-9-enoyl-[acyl-carrier protein] (n-C16:1) => Acyl carrier protein + 1,2-dihexadec-9-enoyl-sn-glycerol 3-phosphate  (cytosol)
   Genes: BMW96_RS02155 [WP_092352040_1]

31. CDP-diacylglycerol synthetase (n-C16:1), EC 2.7.7.41
   CTP + H+ + 1,2-dihexadec-9-enoyl-sn-glycerol 3-phosphate => CDP-1,2-dihexadec-9-enoylglycerol + Diphosphate  (cytosol)
   Genes: BMW96_RS01200 [WP_092351656_1]

32. Phosphatidylserine syntase (n-C16:1), EC 2.7.8.8
   CDP-1,2-dihexadec-9-enoylglycerol + L-Serine => CMP + H+ + Phosphatidylserine (dihexadec-9-enoyl, n-C16:1)  (cytosol)

33. Phosphatidylserine decarboxylase (n-C16:1), EC 4.1.1.65
   H+ + Phosphatidylserine (dihexadec-9-enoyl, n-C16:1) => CO2 + Phosphatidylethanolamine (dihexadec-9enoyl, n-C16:1)  (cytosol)
   Genes: BMW96_RS07375 [WP_092354028_1]

34. Glycerol-3-phosphate acyltransferase (C18:0), EC 2.3.1.15
   Glycerol 3-phosphate + Octadecanoyl-ACP (n-C18:0ACP) => 1-octadecanoyl-sn-glycerol 3-phosphate + Acyl carrier protein  (cytosol)
   Genes: plsX [WP_092353512_1]

35. 1-octadecanoyl-sn-glycerol 3-phosphate O-acyltransferase (n-C18:0), EC 2.3.1.51
   1-octadecanoyl-sn-glycerol 3-phosphate + Octadecanoyl-ACP (n-C18:0ACP) => Acyl carrier protein + 1,2-dioctadecanoyl-sn-glycerol 3-phosphate  (cytosol)
   Genes: BMW96_RS02155 [WP_092352040_1]

36. CDP-diacylglycerol synthetase (n-C18:0), EC 2.7.7.41
   CTP + H+ + 1,2-dioctadecanoyl-sn-glycerol 3-phosphate => CDP-1,2-dioctadecanoylglycerol + Diphosphate  (cytosol)
   Genes: BMW96_RS01200 [WP_092351656_1]

37. Phosphatidylglycerol synthase (n-C18:0), EC 2.7.8.5
   CDP-1,2-dioctadecanoylglycerol + Glycerol 3-phosphate => CMP + H+ + Phosphatidylglycerophosphate (dioctadecanoyl, n-C18:0)  (cytosol)
   Genes: BMW96_RS03240 [WP_092352455_1]

38. Glycerol-3-phosphate acyltransferase (C18:1), EC 2.3.1.15
   Glycerol 3-phosphate + Cis-octadec-11-enoyl-[acyl-carrier protein] (n-C18:1) => 1-octadec-11-enoyl-sn-glycerol 3-phosphate + Acyl carrier protein  (cytosol)
   Genes: plsX [WP_092353512_1]

39. 1-octadec-7-enoyl-sn-glycerol 3-phosphate O-acyltransferase (n-C18:1), EC 2.3.1.51
   1-octadec-11-enoyl-sn-glycerol 3-phosphate + Cis-octadec-11-enoyl-[acyl-carrier protein] (n-C18:1) => Acyl carrier protein + 1,2-dioctadec-11-enoyl-sn-glycerol 3-phosphate  (cytosol)
   Genes: BMW96_RS02155 [WP_092352040_1]

40. Glycerol-3-phosphate dehydrogenase (NAD), EC 1.1.1.94
   Glycerol 3-phosphate + Nicotinamide adenine dinucleotide <=> Dihydroxyacetone phosphate + H+ + Nicotinamide adenine dinucleotide - reduced  (cytosol)
   Genes: BMW96_RS12105 [WP_092356379_1]

41. Lysophospholipase L2 (2-acylglycerophosphoethanolamine, n-C16:1)
   2-Acyl-sn-glycero-3-phosphoethanolamine (n-C16:1) + H2O => Sn-Glycero-3-phosphoethanolamine + H+ + Hexadecenoate (n-C16:1)  (cytosol)

42. Glycerophosphodiester phosphodiesterase (Glycerophosphoethanolamine), EC 3.1.4.46
   Sn-Glycero-3-phosphoethanolamine + H2O => Ethanolamine + Glycerol 3-phosphate + H+  (cytosol)
   Genes: BMW96_RS01540 [WP_092351807_1] or BMW96_RS02245 [WP_092352074_1]

43. Lysophospholipase L2 (2-acylglycerophosphoethanolamine, n-C18:1)
   2-Acyl-sn-glycero-3-phosphoethanolamine (n-C18:1) + H2O => Sn-Glycero-3-phosphoethanolamine + H+ + Octadecenoate (n-C18:1)  (cytosol)

44. Phosphatidylglycerol phosphate phosphatase (periplasm, n-C14:0), EC 3.1.3.27
   H2O + Phosphatidylglycerophosphate (didodecanoyl, n-C12:0) => Phosphatidylglycerol (didodecanoyl, n-C12:0) + Phosphate  (periplasm)

45. Phospholipase A2 (phosphatidylglycerol, n-C12:0) (periplasm)
   H2O + Phosphatidylglycerol (didodecanoyl, n-C12:0) => 1-Acyl-sn-glycero-3-phosphoglycerol (n-C12:0) + Dodecanoate (n-C12:0) + H+  (periplasm)

46. Lysophospholipase L1 (2-acylglycerophosphoglycerol, n-C12:0) (periplasm)
   1-Acyl-sn-glycero-3-phosphoglycerol (n-C12:0) + H2O => Dodecanoate (n-C12:0) + Glycerophosphoglycerol + H+  (periplasm)

47. Phosphatidylglycerol phosphate phosphatase (periplasm, n-C14:0)
   H2O + Phosphatidylglycerophosphate (ditetradecanoyl, n-C14:0) => Phosphatidylglycerol (ditetradecanoyl, n-C14:0) + Phosphate  (periplasm)

48. Phospholipase A2 (phosphatidylglycerol, n-C14:0) (periplasm)
   H2O + Phosphatidylglycerol (ditetradecanoyl, n-C14:0) => 1-Acyl-sn-glycero-3-phosphoglycerol (n-C14:0) + H+ + Tetradecanoate (n-C14:0)  (periplasm)

49. Lysophospholipase L1 (2-acylglycerophosphoglycerol, n-C14:0) (periplasm)
   1-Acyl-sn-glycero-3-phosphoglycerol (n-C14:0) + H2O => Glycerophosphoglycerol + H+ + Tetradecanoate (n-C14:0)  (periplasm)

50. Phosphatidylglycerol phosphate phosphatase (periplasm, n-C16:0), EC 3.1.3.27
   H2O + Phosphatidylglycerophosphate (dihexadecanoyl, n-C16:0) => Phosphatidylglycerol (dihexadecanoyl, n-C16:0) + Phosphate  (periplasm)

51. Phospholipase A1 (phosphatidylglycerol, n-C16:0) (periplasm)
   H2O + Phosphatidylglycerol (dihexadecanoyl, n-C16:0) => 2-Acyl-sn-glycero-3-phosphoglycerol (n-C16:0) + H+ + Hexadecanoate (n-C16:0)  (periplasm)

52. Phospholipase A2 (phosphatidylglycerol, n-C16:0) (periplasm)
   H2O + Phosphatidylglycerol (dihexadecanoyl, n-C16:0) => 1-Acyl-sn-glycero-3-phosphoglycerol (n-C16:0) + H+ + Hexadecanoate (n-C16:0)  (periplasm)

53. Lysophospholipase L1 (2-acylglycerophosphoglycerol, n-C16:0) (periplasm)
   1-Acyl-sn-glycero-3-phosphoglycerol (n-C16:0) + H2O => Glycerophosphoglycerol + H+ + Hexadecanoate (n-C16:0)  (periplasm)

54. Phosphatidylglycerol phosphate phosphatase (periplasm, n-C18:0), EC 3.1.3.27
   H2O + Phosphatidylglycerophosphate (dioctadecanoyl, n-C18:0) => Phosphatidylglycerol (dioctadecanoyl, n-C18:0) + Phosphate  (periplasm)

55. Phospholipase A1 (phosphatidylglycerol, n-C18:0) (periplasm)
   H2O + Phosphatidylglycerol (dioctadecanoyl, n-C18:0) => 2-Acyl-sn-glycero-3-phosphoglycerol (n-C18:0) + H+ + Octadecanoate (n-C18:0)  (periplasm)

56. Phospholipase A2 (phosphatidylglycerol, n-C18:0) (periplasm)
   H2O + Phosphatidylglycerol (dioctadecanoyl, n-C18:0) => 1-Acyl-sn-glycero-3-phosphoglycerol (n-C18:0) + H+ + Octadecanoate (n-C18:0)  (periplasm)

57. Lysophospholipase L1 (2-acylglycerophosphoglycerol, n-C18:0) (periplasm)
   1-Acyl-sn-glycero-3-phosphoglycerol (n-C18:0) + H2O => Glycerophosphoglycerol + H+ + Octadecanoate (n-C18:0)  (periplasm)

58. Phosphatidylglycerol phosphate phosphatase (periplasm, n-C18:1), EC 3.1.3.27
   H2O + Phosphatidylglycerophosphate (dioctadec-11-enoyl, n-C18:1) => Phosphatidylglycerol (dioctadec-11-enoyl, n-C18:1) + Phosphate  (periplasm)

59. Cardiolipin synthase (periplasmic, n-C18:1)
   2 Phosphatidylglycerol (dioctadec-11-enoyl, n-C18:1) <=> Cardiolipin (tetraoctadec-11-enoyl, n-C18:1) + Glycerol  (periplasm)

60. Cardiolipin hydrolase (periplasm, n-C18:1)
   Cardiolipin (tetraoctadec-11-enoyl, n-C18:1) + H2O => H+ + 1,2-dioctadec-11-enoyl-sn-glycerol 3-phosphate + Phosphatidylglycerol (dioctadec-11-enoyl, n-C18:1)  (periplasm)

61. Phosphatidate phosphatase (periplasmic, n-C18:1)
   H2O + 1,2-dioctadec-11-enoyl-sn-glycerol 3-phosphate => 1,2-Diacyl-sn-glycerol (dioctadec-11-enoyl, n-C18:1) + Phosphate  (periplasm)

62. Phospholipase A1 (phosphatidylethanolamine, n-C12:0) (periplasm)
   H2O + Phosphatidylethanolamine (didodecanoyl, n-C12:0) => 2-Acyl-sn-glycero-3-phosphoethanolamine (n-C12:0) + Dodecanoate (n-C12:0) + H+  (periplasm)

63. Phospholipase A1 (phosphatidylethanolamine, n-C14:0) (periplasm)
   H2O + Phosphatidylethanolamine (ditetradecanoyl, n-C14:0) => 2-Acyl-sn-glycero-3-phosphoethanolamine (n-C14:0) + H+ + Tetradecanoate (n-C14:0)  (periplasm)

64. Phospholipase A1 (phosphatidylethanolamine, n-C14:1) (periplasm)
   H2O + Phosphatidylethanolamine (ditetradec-7-enoyl, n-C14:1) => 2-Acyl-sn-glycero-3-phosphoethanolamine (n-C14:1) + H+ + Tetradecenoate (n-C14:1)  (periplasm)

65. Phospholipase A1 (phosphatidylethanolamine, n-C16:0) (periplasm), EC 3.1.1.32
   H2O + Phosphatidylethanolamine (dihexadecanoyl, n-C16:0) => 2-Acyl-sn-glycero-3-phosphoethanolamine (n-C16:0) + H+ + Hexadecanoate (n-C16:0)  (periplasm)

66. Phospholipase A1 (phosphatidylethanolamine, n-C16:1) (periplasm)
   H2O + Phosphatidylethanolamine (dihexadec-9enoyl, n-C16:1) => 2-Acyl-sn-glycero-3-phosphoethanolamine (n-C16:1) + H+ + Hexadecenoate (n-C16:1)  (periplasm)

67. Phospholipase A1 (phosphatidylethanolamine, n-C18:0) (periplasm), EC 3.1.1.32
   H2O + Phosphatidylethanolamine (dioctadecanoyl, n-C18:0) => 2-Acyl-sn-glycero-3-phosphoethanolamine (n-C18:0) + H+ + Octadecanoate (n-C18:0)  (periplasm)

68. Phospholipase A1 (phosphatidylethanolamine, n-C18:1) (periplasm)
   H2O + Phosphatidylethanolamine (dioctadec-11-enoyl, n-C18:1) => 2-Acyl-sn-glycero-3-phosphoethanolamine (n-C18:1) + H+ + Octadecenoate (n-C18:1)  (periplasm)

Subsystem: Glycerophospholipid metabolism